A KEGG organism pathway
Organism: Pontibacter actiniarum (Prokaryotes > Bacteria > Bacteroidota > Pontibacter)
The steps and any description are KEGG's general ones. This genome's genes are matched to them by orthology.
Only part of this genome's gene assignments is listed here.

## Reaction sequence 1
Step 1: Sulfate => Adenylyl sulfate. ATP + Sulfate <=> Diphosphate + Adenylyl sulfate (R00529, EC 2.7.7.4). Catalysed by sulfate adenylyltransferase subunit 1: CA264_02540; sulfate adenylyltransferase subunit 2: CA264_02545.
Step 2: Adenylyl sulfate => 3'-Phosphoadenylyl sulfate. ATP + Adenylyl sulfate <=> ADP + 3'-Phosphoadenylyl sulfate (R00509, EC 2.7.1.25). Catalysed by adenylylsulfate kinase: CA264_08560.
Step 3: 3'-Phosphoadenylyl sulfate => Sulfite. Thioredoxin + 3'-Phosphoadenylyl sulfate <=> Thioredoxin disulfide + Sulfite + Adenosine 3',5'-bisphosphate (R02021, EC 1.8.4.8). Catalysed by phosphoadenosine phosphosulfate reductase: CA264_02550.
Step 4: Sulfite => Hydrogen sulfide. Hydrogen sulfide + 6 Oxidized ferredoxin + 3 H2O <=> Sulfite + 6 Reduced ferredoxin + 6 H+ (R00859, EC 1.8.7.1). Catalysed by sulfite reductase (ferredoxin): CA264_02515.

## Further reactions
- Hydrogen sulfide => L-Cysteine. O-Acetyl-L-serine + Hydrogen sulfide <=> L-Cysteine + Acetate (R00897, EC 2.5.1.47). Catalysed by cysteine synthase: CA264_13470.

## Other genes on the map
- CA264_03095: hypothetical protein [K16937; EC 1.8.5.2]

This pathway is Sulfur cycle - Pontibacter actiniarum.
KEGG pathway pact01320
Class: Pathway map

Sulfur is one of the six most common chemical elements CHNOPS that constitute living organisms. This map shows a biogeochemical cycle of sulfur compounds and how different microorganisms are responsible for chemical transformations under different environments including atmospheric, hydrospheric and lithospheric environments. Details of chemical reactions and responsible enzymes are shown in map00920 for Sulfur metabolism. Here chemical transformations are represented by KEGG modules, including sulfur reduction from elemental sulfur to hydrogen sulfide by sulfur-reducing bacteria and archaea, sulfide oxidation from hydrogen sulfide to elemental sulfur by sulfur-oxidizing phototrophs, sulfur oxidataion from thiosulfate to sulfate by sulfur-oxidizing chemotrophs, dissimilatory sulfate reduction by sulfate-reducing bacteria and archaea, and assimilatory sulfate reduction by both prokaryotes and eukaryotes excluding animals.

## Modules complete in this genome
- Cysteine biosynthesis, serine => cysteine (M00021)
- Assimilatory sulfate reduction, sulfate => H2S (M00176)
